Path2Models BMID000000142796: Nitrogen metabolism
Organism: Campylobacter jejuni subsp. jejuni NCTC 11168-BN148
17 reactions and 10 genes.
The model assigns no subsystems; reactions are grouped by the KEGG pathway of their KEGG reaction, so a group may be only a fragment of its pathway. Arrows are two-way because the pipeline did not curate directions.

1. L-Glutamate:ammonia ligase (ADP-forming) (MNXR32767_i), EC 6.3.1.2
   H(+) + L-glutamine zwitterion + ADP + phosphate ⇌ NH4(+) + ATP + L-glutamate  (intracellular)
   Genes: BN148_0699c
   KEGG R00253

2. L-Glutamate:NADP+ oxidoreductase (transaminating) (MNXR31609_i), EC 1.4.1.13
   H(+) + 2-oxoglutarate + L-glutamine zwitterion + NADPH ⇌ NADP(+) + 2 L-glutamate  (intracellular)
   Genes: BN148_0009 or BN148_0762c
   KEGG R00114

3. L-glutamate:NAD+ oxidoreductase (transaminating) (MNXR31608_i), EC 1.4.1.14
   H(+) + NADH(2-) + 2-oxoglutarate + L-glutamine zwitterion ⇌ NAD(+) + 2 L-glutamate  (intracellular)
   Genes: BN148_0009 or BN148_0762c
   KEGG R00093

4. L-glutamate:NAD+ oxidoreductase (deaminating) (MNXR32818_i), EC 1.4.1.2, 1.4.1.3, 1.4.1.4
   H2O + NAD(+) + L-glutamate ⇌ H(+) + NADH(2-) + NH4(+) + 2-oxoglutarate  (intracellular)
   Genes: BN148_0009 or BN148_0762c
   KEGG R00243

5. L-Glutamate:NADP+ oxidoreductase (deaminating) (MNXR33333_i), EC 1.4.1.13, 1.4.1.2, 1.4.1.3, 1.4.1.4
   H2O + NADP(+) + L-glutamate ⇌ H(+) + NH4(+) + 2-oxoglutarate + NADPH  (intracellular)
   Genes: BN148_0009 or BN148_0762c
   KEGG R00248

6. ammonia:ferricytochrome-c oxidoreductase (MNXR16264_i), EC 1.7.2.2
   6 H(+) + nitrite + 6 ferrocytochrome c ⇌ NH4(+) + 2 H2O + 6 ferricytochrome c  (intracellular)
   Genes: BN148_1357c or BN148_1358c
   KEGG R05712

7. Reduced flavodoxin:dinitrogen oxidoreductase (ATP-hydrolysing) (MNXR59798_i), EC 1.19.6.1
   H2O + ATP + 6 a reduced flavodoxin + dinitrogen ⇌ 2 NH4(+) + 6 an oxidized flavodoxin + ADP + phosphate  (intracellular)
   Genes: BN148_1382c
   KEGG R05186

8. reduced ferredoxin:dinitrogen oxidoreductase (ATP-hydrolysing) (MNXR56267_i), EC 1.18.6.1
   8 H(+) + 8 reduced ferredoxin + 16 H2O + 16 ATP + dinitrogen ⇌ 2 NH4(+) + 8 oxidized ferredoxin + 16 ADP + 16 phosphate + H2  (intracellular)
   Genes: BN148_1382c
   KEGG R05185

9. nitrite:ferredoxin oxidoreductase (MNXR7602_i), EC 1.7.7.2
   nitrite + 2 oxidized ferredoxin + H2O ⇌ 2 reduced ferredoxin + nitrate  (intracellular)
   Genes: BN148_0780 or BN148_0783
   KEGG R00791

10. Ammonia:ferredoxin oxidoreductase (MNXR56716_i), EC 1.7.7.1
   7 H(+) + nitrite + 6 reduced ferredoxin ⇌ NH4(+) + 6 oxidized ferredoxin + 2 H2O  (intracellular)
   Genes: BN148_1357c or BN148_1358c
   KEGG R00790

11. NIRBD-RXN.c (MNXR55793_i), EC 1.6.6.-, 1.7.1.4
   5 H(+) + 3 NADH(2-) + nitrite ⇌ NH4(+) + 2 H2O + 3 NAD(+)  (intracellular)
   Genes: BN148_1357c or BN148_1358c
   KEGG R00787

12. nitrite:NAD+ oxidoreductase (MNXR10236_i), EC 1.17.3.2, 1.7.1.1, 1.7.1.2
   H(+) + NADH(2-) + nitrate ⇌ nitrite + H2O + NAD(+)  (intracellular)
   Genes: BN148_0780 or BN148_0783
   KEGG R00794

13. nitrite:acceptor oxidoreductase (MNXR56726_i), EC 1.7.99.4
   nitrite + H2O + an oxidized electron acceptor ⇌ nitrate + AH2  (intracellular)
   Genes: BN148_0780 or BN148_0783
   KEGG R00798

14. nitrite:NADP+ oxidoreductase (MNXR6576_i), EC 1.7.1.1, 1.7.1.2, 1.7.1.3
   H(+) + nitrate + NADPH ⇌ nitrite + H2O + NADP(+)  (intracellular)
   Genes: BN148_0780 or BN148_0783
   KEGG R00796

15. Nitrite reductase (NAD(P)H) (MNXR55794_i), EC 1.7.1.4
   5 H(+) + nitrite + 3 NADPH ⇌ NH4(+) + 2 H2O + 3 NADP(+)  (intracellular)
   Genes: BN148_1357c or BN148_1358c
   KEGG R00789

16. ethylnitronate:oxygen 2-oxidoreductase (nitrite-forming) (MNXR59104_i), EC 1.13.12.16
   H(+) + nitrite + H2O + flavin mononucleotide + acetaldehyde ⇌ FMNH2 + nitroethane + dioxygen  (intracellular)
   Genes: BN148_1270c
   KEGG R00025

17. carbonate hydro-lyase (carbon-dioxide-forming) (MNXR2856_i), EC 1.6.5.4, 4.2.1.1
   H(+) + bicarbonate ⇌ CO(2) + H2O  (intracellular)
   Genes: BN148_0237
   KEGG R00132, R10092